One subsystem of Streptococcus infantarius subsp. infantarius ATCC BAA-102 (cgj-tang/MAMBO_MCMC_run), a genome-scale metabolic model of Streptococcus infantarius subsp. infantarius: 12 reactions and 6 genes.
The model file names no subsystems; reactions are grouped by the subsystem or pathway that their identifiers have in BiGG, VMH, KEGG or MetaCyc, so a group may be only a fragment of its pathway.

reaction | equation | compartment | EC | gene rule | PMID
adenylate kinase (dTTP) | AMP + dTTP <=> ADP + dTDP | cytosol | - | 471872.6.peg.367 [g48] | -
adenylate kinase (dUTP) | AMP + dUTP <=> ADP + dUDP | cytosol | - | 471872.6.peg.367 [g48] | -
ATP:dUMP phosphotransferase | ATP + dUMP <=> ADP + dUDP | cytosol | 3.2.1.18 | 0000000.0.peg.1635 [g501] | -
adenylate kinase (CTP) | AMP + CTP <=> ADP + CDP | cytosol | - | 471872.6.peg.367 [g48] | -
adenylate kinase (dATP) | AMP + dATP <=> ADP + dADP | cytosol | - | 471872.6.peg.367 [g48] | -
ATP:AMP phosphotransferase Purine metabolism EC:2.7.4.11 | ATP + dAMP(2-) <=> ADP + dADP | cytosol | 2.7.4.11 | 0000000.0.peg.367 [g49] | -
adenylate kinase (dCTP) | AMP + dCTP <=> ADP + dCDP | cytosol | - | 471872.6.peg.367 [g48] | -
adenylate kinase (dGTP) | AMP + dGTP <=> ADP + dGDP | cytosol | - | 471872.6.peg.367 [g48] | -
ITPcytidine 5-phosphotransferase | Cytidine + ITP(3-) => CMP + proton + IDP(3-) | cytosol | 2.7.4.14 | 0000000.0.peg.1396 [g146] | -
UTPcytidine 5-phosphotransferase | Cytidine + UTP => CMP + proton + UDP | cytosol | 2.7.1.48 | 0000000.0.peg.1201 [g145] | -
Uridine triphosphate:AMP phosphotransferase | AMP + UTP <=> ADP + UDP | cytosol | 2.7.4.10 | 471872.6.peg.367 [g48] | -
ATP:deoxyguanosine 5-phosphotransferase Purine metabolism EC:2.7.1.113 | ATP + Deoxyguanosine => ADP + dGMP + proton | cytosol | 2.7.1.113 | 0000000.0.peg.606 [g149] | -

Subsystem: Nucleotide interconversion